1343064.4 (emmamglass/PATHGENN): Thiamine metabolism
Organism: Staphylococcus aureus subsp. aureus ST772-MRSA-V
9 reactions and 12 genes.
The model file names no subsystems; reactions are grouped by the subsystem or pathway that their identifiers have in BiGG, VMH, KEGG or MetaCyc, so a group may be only a fragment of its pathway.
The model names genes by KEGG entries, such as vhr:AL538_20305. These are probably homologs, not this organism's own genes.

1. Hydroxymethylpyrimidine Kinase (Phosphorylating) (rxn28046_c), EC 2.7.1.49
   Toxopyrimidine + ATP ⇌ ADP + H+ + 4-Amino-5-phosphomethyl-2-methylpyrimidine  (cytosol)
   Genes: vhr:AL538_20305 or sam:MW2016

2. Hydroxymethylpyrimidine Phosphokinase (rxn28109_c), EC 2.7.4.7
   4-Amino-5-phosphomethyl-2-methylpyrimidine + ATP ⇌ 4-Amino-2-methyl-5-diphosphomethylpyrimidine + ADP  (cytosol)
   Genes: vhr:AL538_20305 or sam:MW2016

3. Tmp-Ppase (rxn29006_c), EC 2.5.1.3
   H+ + 4-Methyl-5--2-phosphoethyl-thiazole + 4-Amino-2-methyl-5-diphosphomethylpyrimidine ⇌ PPi + Thiamine phosphate  (cytosol)
   Genes: suz:MS7_2107

4. ATP:thiamine phosphotransferase (rxn01538_c), EC 2.7.1.89
   Thiamine phosphate + ADP → Thiamin + ATP  (cytosol)
   Genes: ooi:A6A10_01560

5. Thiamine Pyrophosphokinase (rxn32226_c), EC 2.7.6.2
   ATP + Thiamin ⇌ AMP + TPP + H+  (cytosol)
   Genes: sam:MW1106

6. Thiamin Diphosphate Phosphohydrolase (rxn31790_c), EC 3.6.1.15
   H2O + TPP ⇌ Phosphate + H+ + Thiamine phosphate  (cytosol)
   Genes: psuu:Psuf_007680 or mle:ML0791 or sau:SA1064

7. Rxnqt-4191.D (rxn33098_c), EC 3.1.3.-, 3.1.3.100, 3.1.3.2
   H2O + Thiamine phosphate → Phosphate + H+ + Thiamin  (cytosol)
   Genes: llm:llmg_1854 or psuu:Psuf_007680 or mle:ML0791 or sam:MW2547 or sau:SA1064

8. Thiamin Hydrolase (rxn32104_c), EC 3.5.99.2
   4-Methyl-5--2-hydroxyethyl-thiazole + Toxopyrimidine → H2O + Thiamin  (cytosol)
   Genes: suu:M013TW_2052

9. Hydroxyethylthiazole Kinase (rxn31983_c), EC 2.7.1.50
   ATP + 4-Methyl-5--2-hydroxyethyl-thiazole ⇌ 4-Methyl-5--2-phosphoethyl-thiazole + ADP + H+  (cytosol)
   Genes: sac:SACOL2084